One subsystem of Clostridium sporogenes ATCC 15579 (maitevs/proyecto_redes), a genome-scale metabolic model of Clostridium sporogenes ATCC 15579: 6 reactions and 3 genes.
The model file names no subsystems; reactions are grouped by the subsystem or pathway that their identifiers have in BiGG, VMH, KEGG or MetaCyc, so a group may be only a fragment of its pathway.

- 2 Proton + Nicotinamide adenine dinucleotide phosphate - reduced + 1-hydroxy-2-methyl-2-(E)-butenyl 4-diphosphate ⇌ Water + Nicotinamide adenine dinucleotide phosphate + Dimethylallyl diphosphate in the cytosol. 4-hydroxy-3-methylbut-2-enyl diphosphate reductase (NADP), reversible, encoded by 6666666.58973.peg.3116.
- 1-deoxy-D-xylulose 5-phosphate + Proton + Nicotinamide adenine dinucleotide phosphate - reduced ⇌ 2-C-methyl-D-erythritol 4-phosphate + Nicotinamide adenine dinucleotide phosphate in the cytosol. 1-deoxy-D-xylulose reductoisomerase, reversible, encoded by 6666666.58973.peg.2503.
- Proton + 1-hydroxy-2-methyl-2-(E)-butenyl 4-diphosphate + Nicotinamide adenine dinucleotide phosphate - reduced → Water + Isopentenyl diphosphate + Nicotinamide adenine dinucleotide phosphate in the cytosol. Isopentenyl-diphosphateNAD(P)+ oxidoreductase, encoded by 6666666.58973.peg.3116.
- 2-trans,6-trans,10-trans-geranylgeranyl diphosphate(3-) + Isopentenyl diphosphate → All-trans-Pentaprenyl diphosphate + Diphosphate in the cytosol. Geranylgeranyltranstransferase (EC 2.5.1.81), encoded by 6666666.58973.peg.520.
- Isopentenyl diphosphate + All-trans-Pentaprenyl diphosphate → Diphosphate + All-trans-Hexaprenyl diphosphate + Proton in the cytosol. Trans-pentaprenyltranstransferase (EC 2.5.1.-), encoded by 6666666.58973.peg.520.
- All-trans-Heptaprenyl diphosphate + Isopentenyl diphosphate → All-trans-Octaprenyl diphosphate + Diphosphate in the cytosol. All-trans-Heptaprenyltransferase, no gene assigned.

Subsystem: Terpenoid backbone biosynthesis